A KEGG organism pathway
Organism: Clavibacter zhangzhiyongii (Prokaryotes > Bacteria > Actinomycetota > Clavibacter) (part 1 of 2)
The steps and any description are KEGG's general ones. This genome's genes are matched to them by orthology.

## Reaction sequence 1
1) beta-D-Glucose 6-phosphate <=> D-Glucono-1,5-lactone 6-phosphate. beta-D-Glucose 6-phosphate + NADP+ <=> D-Glucono-1,5-lactone 6-phosphate + NADPH + H+ (R02736, EC 1.1.1.363, 1.1.1.49). Catalysed by glucose-6-phosphate 1-dehydrogenase: H9X71_05000, H9X71_07275, H9X71_08725. Alternatively: beta-D-Glucose 6-phosphate + NAD+ <=> D-Glucono-1,5-lactone 6-phosphate + NADH + H+ (R10907, EC 1.1.1.363). Catalysed by glucose-6-phosphate 1-dehydrogenase: H9X71_05000, H9X71_07275, H9X71_08725.
2) D-Glucono-1,5-lactone 6-phosphate <=> 6-Phospho-D-gluconate. D-Glucono-1,5-lactone 6-phosphate + H2O <=> 6-Phospho-D-gluconate (R02035, EC 3.1.1.31). Catalysed by 6-phosphogluconolactonase: pgl (H9X71_08735).
3) 6-Phospho-D-gluconate <=> D-Ribulose 5-phosphate. 6-Phospho-D-gluconate + NADP+ <=> D-Ribulose 5-phosphate + CO2 + NADPH + H+ (R01528, EC 1.1.1.44). Catalysed by 6-phosphogluconate dehydrogenase: gnd (H9X71_00015), gndA (H9X71_11460). Alternatively: 6-Phospho-D-gluconate + NAD+ <=> D-Ribulose 5-phosphate + CO2 + NADH + H+ (R10221, EC 1.1.1.343). Catalysed by 6-phosphogluconate dehydrogenase: gnd, gndA.
4) D-Ribulose 5-phosphate <=> D-Xylulose 5-phosphate (R01529, EC 5.1.3.1). Catalysed by ribulose-phosphate 3-epimerase: rpe (H9X71_08910).
5) From the product of step 3: D-Ribulose 5-phosphate <=> D-Ribose 5-phosphate. D-Ribose 5-phosphate <=> D-Ribulose 5-phosphate (R01056, EC 5.3.1.6). Catalysed by ribose 5-phosphate isomerase B: H9X71_03565, H9X71_06960.
6) D-Ribose 5-phosphate + D-Xylulose 5-phosphate <=> Sedoheptulose 7-phosphate + D-Glyceraldehyde 3-phosphate. Sedoheptulose 7-phosphate + D-Glyceraldehyde 3-phosphate <=> D-Ribose 5-phosphate + D-Xylulose 5-phosphate (R01641, EC 2.2.1.1). Catalysed by transketolase: H9X71_08710.
7) Sedoheptulose 7-phosphate + D-Glyceraldehyde 3-phosphate <=> D-Erythrose 4-phosphate + D-Fructose 6-phosphate (R08575, EC 2.2.1.2). Catalysed by transaldolase: tal (H9X71_08715).
8) D-Erythrose 4-phosphate + D-Xylulose 5-phosphate <=> D-Fructose 6-phosphate + D-Glyceraldehyde 3-phosphate. D-Fructose 6-phosphate + D-Glyceraldehyde 3-phosphate <=> D-Erythrose 4-phosphate + D-Xylulose 5-phosphate (R01067, EC 2.2.1.1). Catalysed by transketolase: H9X71_08710.
9) D-Fructose 6-phosphate <=> alpha-D-Glucose 6-phosphate. alpha-D-Glucose 6-phosphate <=> D-Fructose 6-phosphate (R13199, EC 5.3.1.9). Catalysed by glucose-6-phosphate isomerase: H9X71_08720.
10) alpha-D-Glucose 6-phosphate <=> beta-D-Glucose 6-phosphate (R02739, EC 5.3.1.9). Catalysed by glucose-6-phosphate isomerase: H9X71_08720.

## Reaction sequence 2
1) D-Ribulose 5-phosphate + Formaldehyde <=> D-arabino-Hex-3-ulose 6-phosphate (R05338, EC 4.1.2.43). Catalysed by 3-hexulose-6-phosphate synthase: hxlA (H9X71_05270).
2) D-arabino-Hex-3-ulose 6-phosphate <=> D-Fructose 6-phosphate (R05339, EC 5.3.1.27). Catalysed by 6-phospho-3-hexuloisomerase: H9X71_05275.
3) D-Fructose 6-phosphate <=> D-Fructose 1,6-bisphosphate. ATP + D-Fructose 6-phosphate <=> ADP + D-Fructose 1,6-bisphosphate (R00756, EC 2.7.1.11). Catalysed by ATP-dependent phosphofructokinase / diphosphate-dependent phosphofructokinase: H9X71_02660.
4) D-Fructose 1,6-bisphosphate <=> D-Glyceraldehyde 3-phosphate. D-Fructose 1,6-bisphosphate <=> Glycerone phosphate + D-Glyceraldehyde 3-phosphate (R01068, EC 4.1.2.13). Catalysed by fructose-bisphosphate aldolase, class II: fbaA (H9X71_11235).

## Reaction sequence 3
1) Acetyl-CoA <=> Acetyl phosphate. Acetyl-CoA + Orthophosphate <=> CoA + Acetyl phosphate (R00230, EC 2.3.1.8). Catalysed by phosphate acetyltransferase: pta (H9X71_04100).
2) Acetyl phosphate <=> Acetate. ATP + Acetate <=> ADP + Acetyl phosphate (R00315, EC 2.7.2.1). Catalysed by acetate kinase: H9X71_04105.

## Reaction sequence 4 (genes listed for only part of it)
1) CO2 + D-Ribulose 1,5-bisphosphate <=> 3-Phospho-D-glycerate. Reaction R00024. No gene is listed for this step.
2) 3-Phospho-D-glycerate <=> 3-Phospho-D-glyceroyl phosphate. ATP + 3-Phospho-D-glycerate <=> ADP + 3-Phospho-D-glyceroyl phosphate (R01512, EC 2.7.2.3). Catalysed by phosphoglycerate kinase: H9X71_08755.
3) 3-Phospho-D-glyceroyl phosphate <=> D-Glyceraldehyde 3-phosphate. D-Glyceraldehyde 3-phosphate + Orthophosphate + NAD+ <=> 3-Phospho-D-glyceroyl phosphate + NADH + H+ (R01061, EC 1.2.1.12). Catalysed by glyceraldehyde 3-phosphate dehydrogenase (phosphorylating): gap (H9X71_08760).
4) D-Glyceraldehyde 3-phosphate <=> Glycerone phosphate (R01015, EC 5.3.1.1). Catalysed by triosephosphate isomerase (TIM): H9X71_03560, H9X71_08750.
5) D-Glyceraldehyde 3-phosphate + Glycerone phosphate <=> D-Fructose 1,6-bisphosphate. Reaction R01068 (fbaA), as in step 4 of reaction sequence 2.
6) D-Fructose 1,6-bisphosphate <=> D-Fructose 6-phosphate. D-Fructose 1,6-bisphosphate + H2O <=> D-Fructose 6-phosphate + Orthophosphate (R00762, EC 3.1.3.11). Catalysed by fructose-1,6-bisphosphatase II: glpX (H9X71_13580).
7) D-Fructose 6-phosphate + D-Glyceraldehyde 3-phosphate <=> D-Erythrose 4-phosphate + D-Xylulose 5-phosphate. Reaction R01067 (H9X71_08710), as in step 8 of reaction sequence 1.
8) D-Erythrose 4-phosphate + Glycerone phosphate <=> Sedoheptulose 1,7-bisphosphate. Sedoheptulose 1,7-bisphosphate <=> Glycerone phosphate + D-Erythrose 4-phosphate (R01829, EC 4.1.2.13). Catalysed by fructose-bisphosphate aldolase, class II: fbaA.
9) From the product of step 7: D-Erythrose 4-phosphate + D-Fructose 6-phosphate <=> Sedoheptulose 7-phosphate + D-Glyceraldehyde 3-phosphate. Reaction R08575 (tal), as in step 7 of reaction sequence 1.
10) From the product of step 8: Sedoheptulose 1,7-bisphosphate <=> Sedoheptulose 7-phosphate. Reaction R01845. No gene is listed for this step.
11) Sedoheptulose 7-phosphate + D-Glyceraldehyde 3-phosphate <=> D-Ribose 5-phosphate + D-Xylulose 5-phosphate. Reaction R01641 (H9X71_08710), as in step 6 of reaction sequence 1.
12) D-Ribose 5-phosphate <=> D-Ribulose 5-phosphate. Reaction R01056 (H9X71_03565, H9X71_06960), as in step 5 of reaction sequence 1.
13) From the product of step 11: D-Xylulose 5-phosphate <=> D-Ribulose 5-phosphate. Reaction R01529 (rpe), as in step 4 of reaction sequence 1.
14) D-Ribulose 5-phosphate <=> D-Ribulose 1,5-bisphosphate. Reaction R01523. No gene is listed for this step.

## Reaction sequence 5 (genes listed for only part of it)
1) Acetyl-CoA <=> Pyruvate. Reaction R01196 or R10866. No gene is listed for this step.
2) Pyruvate <=> Phosphoenolpyruvate. Reaction R00199 or R00206. No gene is listed for this step.
3) Phosphoenolpyruvate <=> Oxaloacetate. Orthophosphate + Oxaloacetate <=> H2O + Phosphoenolpyruvate + CO2 (R00345, EC 4.1.1.31). Catalysed by phosphoenolpyruvate carboxylase: H9X71_01595.
  Alternative to steps 2-3: Pyruvate <=> Oxaloacetate. ATP + Pyruvate + HCO3- <=> ADP + Orthophosphate + Oxaloacetate (R00344, EC 6.4.1.1). Catalysed by pyruvate carboxylase: H9X71_09470.
4) Oxaloacetate <=> (S)-Malate. Reaction R00342. No gene is listed for this step.
5) (S)-Malate <=> Fumarate. (S)-Malate <=> Fumarate + H2O (R01082, EC 4.2.1.2). Catalysed by fumarate hydratase, class II: H9X71_11270.
6) Fumarate <=> Succinate. Quinone + Succinate <=> Hydroquinone + Fumarate (R02164, EC 1.3.5.1). Catalysed by succinate dehydrogenase flavoprotein subunit: H9X71_04475; succinate dehydrogenase iron-sulfur subunit: H9X71_04470; succinate dehydrogenase cytochrome b subunit: sdhC (H9X71_04485); succinate dehydrogenase membrane anchor subunit: H9X71_04480.
7) Succinate <=> Succinyl-CoA. ATP + Succinate + CoA <=> ADP + Orthophosphate + Succinyl-CoA (R00405, EC 6.2.1.5). Catalysed by succinyl-CoA synthetase alpha subunit: sucD (H9X71_12695); succinyl-CoA synthetase beta subunit: sucC (H9X71_12700).
8) Succinyl-CoA <=> 2-Oxoglutarate. Reaction R01197. No gene is listed for this step.
9) 2-Oxoglutarate <=> Isocitrate. Isocitrate + NADP+ <=> 2-Oxoglutarate + CO2 + NADPH + H+ (R00267, EC 1.1.1.42). Catalysed by isocitrate dehydrogenase: H9X71_12630.
10) Isocitrate <=> cis-Aconitate. Isocitrate <=> cis-Aconitate + H2O (R01900, EC 4.2.1.3). Catalysed by aconitate hydratase A / 2-methylisocitrate dehydratase: acnA (H9X71_08055).
11) cis-Aconitate <=> Citrate. Citrate <=> cis-Aconitate + H2O (R01325, EC 4.2.1.3). Catalysed by aconitate hydratase A / 2-methylisocitrate dehydratase: acnA.
12) Citrate <=> (3S)-Citryl-CoA. Reaction R01322. No gene is listed for this step.
13) (3S)-Citryl-CoA <=> Oxaloacetate + Acetyl-CoA. Reaction R00354. No gene is listed for this step.

## Reaction sequence 6 (genes listed for only part of it)
1) L-Aspartate <=> 4-Phospho-L-aspartate. ATP + L-Aspartate <=> ADP + 4-Phospho-L-aspartate (R00480, EC 2.7.2.4). Catalysed by aspartate kinase: H9X71_04135.
2) 4-Phospho-L-aspartate <=> L-Aspartate 4-semialdehyde. L-Aspartate 4-semialdehyde + Orthophosphate + NADP+ <=> 4-Phospho-L-aspartate + NADPH + H+ (R02291, EC 1.2.1.11). Catalysed by aspartate-semialdehyde dehydrogenase: H9X71_04140.
3) L-Aspartate 4-semialdehyde <=> L-2,4-Diaminobutanoate. L-Glutamate + L-Aspartate 4-semialdehyde <=> 2-Oxoglutarate + L-2,4-Diaminobutanoate (R06977, EC 2.6.1.76). Catalysed by diaminobutyrate-2-oxoglutarate transaminase: ectB (H9X71_14230).
4) L-2,4-Diaminobutanoate <=> N(gamma)-Acetyldiaminobutyrate. Reaction R06978. No gene is listed for this step.
5) N(gamma)-Acetyldiaminobutyrate <=> Ectoine. Reaction R06979. No gene is listed for this step.

## Further reactions
  Acetyl-CoA <=> Malonyl-CoA. ATP + Acetyl-CoA + HCO3- <=> ADP + Orthophosphate + Malonyl-CoA (R00742, EC 6.4.1.2). Catalysed by acetyl-CoA/propionyl-CoA/long-chain acyl-CoA carboxylase, biotin carboxylase, biotin carboxyl carrier protein: H9X71_04580.
  Propenoyl-CoA <=> Propanoyl-CoA. Propanoyl-CoA + NADP+ <=> Propenoyl-CoA + NADPH + H+ (R00919, EC 1.3.1.-). Catalysed by acrylyl-CoA reductase (NADPH): H9X71_02655.
  Propanoyl-CoA <=> (S)-Methylmalonyl-CoA. ATP + Propanoyl-CoA + HCO3- <=> ADP + Orthophosphate + (S)-Methylmalonyl-CoA (R01859, EC 6.4.1.3). Catalysed by acetyl-CoA/propionyl-CoA/long-chain acyl-CoA carboxylase, biotin carboxylase, biotin carboxyl carrier protein: H9X71_04580; propionyl-CoA/long-chain acyl-CoA carboxylase carboxyl transferase subunit: H9X71_04620.
  Acetoacetyl-CoA <=> Acetyl-CoA. 2 Acetyl-CoA <=> CoA + Acetoacetyl-CoA (R00238, EC 2.3.1.16). Catalysed by acetyl-CoA acyltransferase: H9X71_08070.
  Catechol <=> 2-Hydroxymuconate semialdehyde. Catechol + Oxygen <=> 2-Hydroxymuconate semialdehyde (R00816, EC 1.13.11.2). Catalysed by catechol 2,3-dioxygenase: H9X71_08570.
  4-Methylcatechol <=> 2-Hydroxy-5-methyl-cis,cis-muconic semialdehyde. 4-Methylcatechol + Oxygen <=> 2-Hydroxy-5-methyl-cis,cis-muconic semialdehyde (R05295, EC 1.13.11.2). Catalysed by catechol 2,3-dioxygenase: H9X71_08570.
  Oxaloacetate + Acetyl-CoA <=> Citrate. Citrate + CoA <=> Acetyl-CoA + H2O + Oxaloacetate (R00351, EC 2.3.3.1, 2.3.3.5). Catalysed by citrate synthase: H9X71_11000; 2-methylcitrate synthase: H9X71_11840.
  Isocitrate <=> Oxalosuccinate. Isocitrate + NADP+ <=> Oxalosuccinate + NADPH + H+ (R01899, EC 1.1.1.42). Catalysed by isocitrate dehydrogenase: H9X71_12630.
  Oxalosuccinate <=> 2-Oxoglutarate. Oxalosuccinate <=> 2-Oxoglutarate + CO2 (R00268, EC 1.1.1.42). Catalysed by isocitrate dehydrogenase: H9X71_12630.
  2-Oxoglutarate <=> L-Glutamate. L-Glutamate + NADP+ + H2O <=> 2-Oxoglutarate + Ammonia + NADPH + H+ (R00248, EC 1.4.1.13). Catalysed by glutamate synthase (NADPH) large chain: gltB (H9X71_08845); glutamate synthase (NADPH) small chain: H9X71_08840.
  5-Aminopentanoate <=> 5-Oxopentanoate. 5-Aminopentanoate + 2-Oxoglutarate <=> 5-Oxopentanoate + L-Glutamate (R02274, EC 2.6.1.48). Catalysed by 4-aminobutyrate aminotransferase / (S)-3-amino-2-methylpropionate transaminase / 5-aminovalerate transaminase: gabT (H9X71_10960).
  5-Oxopentanoate <=> Glutarate. 5-Oxopentanoate + NAD+ + H2O <=> Glutarate + NADH + H+ (R02401, EC 1.2.1.20). Catalysed by succinate-semialdehyde dehydrogenase / glutarate-semialdehyde dehydrogenase: H9X71_00515, H9X71_04300.
  Glutaryl-CoA <=> Crotonoyl-CoA. Glutaryl-CoA + Electron-transferring flavoprotein <=> Crotonoyl-CoA + Reduced electron-transferring flavoprotein + CO2 (R02488, EC 1.3.8.6). Catalysed by glutaryl-CoA dehydrogenase: H9X71_04755.
  Glycine <=> L-Serine. 5,10-Methylenetetrahydrofolate + Glycine + H2O <=> Tetrahydrofolate + L-Serine (R00945, EC 2.1.2.1). Catalysed by glycine hydroxymethyltransferase: H9X71_12565.
  D-Glycerate <=> 2-Phospho-D-glycerate. D-Glycerate + ATP <=> 2-Phospho-D-glycerate + ADP (R08572, EC 2.7.1.165). Catalysed by glycerate 2-kinase: H9X71_14675.
  2-Phospho-D-glycerate <=> Phosphoenolpyruvate. 2-Phospho-D-glycerate <=> Phosphoenolpyruvate + H2O (R00658, EC 4.2.1.11). Catalysed by enolase 1/2/3: eno (H9X71_11415).
  trans-Cinnamate <=> cis-3-(3-Carboxyethenyl)-3,5-cyclohexadiene-1,2-diol. trans-Cinnamate + Oxygen + NADH + H+ <=> cis-3-(3-Carboxyethenyl)-3,5-cyclohexadiene-1,2-diol + NAD+ (R06783, EC 1.14.12.19). Catalysed by 3-phenylpropionate/trans-cinnamate dioxygenase ferredoxin component: H9X71_08685.
  (3S)-3-Hydroxyadipyl-CoA <=> 3-Oxoadipyl-CoA. (3S)-3-Hydroxyadipyl-CoA + NAD+ <=> 3-Oxoadipyl-CoA + NADH + H+ (R06941, EC 1.1.1.157). Catalysed by 3-hydroxybutyryl-CoA dehydrogenase: H9X71_00615, H9X71_03550.
  3-Oxoadipyl-CoA <=> Succinyl-CoA. Succinyl-CoA + Acetyl-CoA <=> CoA + 3-Oxoadipyl-CoA (R00829, EC 2.3.1.16). Catalysed by acetyl-CoA acyltransferase: H9X71_08070.
  Acetate <=> Acetyl-CoA. ATP + Acetate + CoA <=> AMP + Diphosphate + Acetyl-CoA (R00235, EC 6.2.1.1). Catalysed by acetyl-CoA synthetase: acs (H9X71_04235), acs (H9X71_08985), H9X71_09725.
  10-Formyltetrahydrofolate <=> 5,10-Methenyltetrahydrofolate. 5,10-Methenyltetrahydrofolate + H2O <=> 10-Formyltetrahydrofolate + H+ (R01655, EC 3.5.4.9). Catalysed by methylenetetrahydrofolate dehydrogenase (NADP+) / methenyltetrahydrofolate cyclohydrolase: H9X71_12560.
  5,10-Methenyltetrahydrofolate <=> 5,10-Methylenetetrahydrofolate. 5,10-Methylenetetrahydrofolate + NADP+ <=> 5,10-Methenyltetrahydrofolate + NADPH (R01220, EC 1.5.1.5). Catalysed by methylenetetrahydrofolate dehydrogenase (NADP+) / methenyltetrahydrofolate cyclohydrolase: H9X71_12560.
  Ascorbate <=> L-Ascorbate 6-phosphate. Protein N(pi)-phospho-L-histidine + Ascorbate <=> Protein histidine + L-Ascorbate 6-phosphate (R07671, EC 2.7.1.194). Catalysed by ascorbate PTS system EIIA or EIIAB component: H9X71_04545; ascorbate PTS system EIIB component: H9X71_04550.
  L-Ribulose 5-phosphate <=> D-Xylulose 5-phosphate (R05850, EC 5.1.3.4). Catalysed by L-ribulose-5-phosphate 4-epimerase: H9X71_04000.
  (Z)-But-2-ene-1,2,3-tricarboxylate <=> (2S,3R)-3-Hydroxybutane-1,2,3-tricarboxylate. (2S,3R)-3-Hydroxybutane-1,2,3-tricarboxylate <=> (Z)-But-2-ene-1,2,3-tricarboxylate + H2O (R04425, EC 4.2.1.99). Catalysed by aconitate hydratase A / 2-methylisocitrate dehydratase: acnA.
  (S)-Malate <=> Oxaloacetate. (S)-Malate + Quinone <=> Oxaloacetate + Hydroquinone (R00361, EC 1.1.5.4). Catalysed by malate dehydrogenase (quinone): H9X71_04145.
  Glycolate <=> Glyoxylate. Glycolate + Oxygen <=> Glyoxylate + Hydrogen peroxide (R00475, EC 1.1.3.15). Catalysed by glycolate dehydrogenase FAD-linked subunit: H9X71_10400.
  Glycolate <=> Glyoxylate. Glycolate + Acceptor <=> Glyoxylate + Reduced acceptor (R00476, EC 1.1.99.14). Catalysed by glycolate dehydrogenase FAD-linked subunit: H9X71_10400.
  Pyruvate <=> Phosphoenolpyruvate. ATP + Pyruvate <=> ADP + Phosphoenolpyruvate (R00200, EC 2.7.1.40). Catalysed by pyruvate kinase: pyk (H9X71_08835).
  Pyruvate <=> Acetyl-CoA. Pyruvate + CoA + NAD+ <=> Acetyl-CoA + CO2 + NADH + H+ (R00209, EC 1.2.1.104). Catalysed by pyruvate dehydrogenase E1 component: aceE (H9X71_07855); dihydrolipoyl dehydrogenase: lpdA (H9X71_07970); pyruvate dehydrogenase E2 component (dihydrolipoyllysine-residue acetyltransferase): sucB (H9X71_07965).
  Succinate semialdehyde <=> Succinate. Succinate semialdehyde + NAD+ + H2O <=> Succinate + NADH + H+ (R00713, EC 1.2.1.16). Catalysed by succinate-semialdehyde dehydrogenase / glutarate-semialdehyde dehydrogenase: H9X71_00515, H9X71_04300.
  Succinate semialdehyde <=> Succinate. Succinate semialdehyde + NADP+ + H2O <=> Succinate + NADPH + H+ (R00714, EC 1.2.1.16, 1.2.1.79). Catalysed by succinate-semialdehyde dehydrogenase / glutarate-semialdehyde dehydrogenase: H9X71_00515, H9X71_04300.
  (S)-3-Hydroxybutanoyl-CoA <=> Acetoacetyl-CoA. (S)-3-Hydroxybutanoyl-CoA + NADP+ <=> Acetoacetyl-CoA + NADPH + H+ (R01976, EC 1.1.1.157). Catalysed by 3-hydroxybutyryl-CoA dehydrogenase: H9X71_00615, H9X71_03550.
  Oxaloacetate <=> Phosphoenolpyruvate. GTP + Oxaloacetate <=> GDP + Phosphoenolpyruvate + CO2 (R00431, EC 4.1.1.32). Catalysed by phosphoenolpyruvate carboxykinase (GTP): H9X71_07040.
  Oxaloacetate <=> Phosphoenolpyruvate. ITP + Oxaloacetate <=> IDP + Phosphoenolpyruvate + CO2 (R00726, EC 4.1.1.32). Catalysed by phosphoenolpyruvate carboxykinase (GTP): H9X71_07040.
  Adipate semialdehyde <=> Adipate. Adipate semialdehyde + NADP+ + H2O <=> Adipate + NADPH + H+ (R05099, EC 1.2.1.4). Catalysed by NADP-dependent aldehyde dehydrogenase: H9X71_03675.
  L-Glutamate <=> L-Glutamine. 2 L-Glutamate + NADP+ <=> L-Glutamine + 2-Oxoglutarate + NADPH + H+ (R00114, EC 1.4.1.13). Catalysed by glutamate synthase (NADPH) large chain: gltB; glutamate synthase (NADPH) small chain: H9X71_08840.
  2-Oxoglutarate <=> Succinyl-CoA. 2-Oxoglutarate + CoA + NAD+ <=> Succinyl-CoA + CO2 + NADH + H+ (R08549, EC 1.2.1.105). Catalysed by dihydrolipoyl dehydrogenase: lpdA; multifunctional 2-oxoglutarate metabolism enzyme: H9X71_06270.
  4-Aminobutanoate <=> Succinate semialdehyde. 4-Aminobutanoate + 2-Oxoglutarate <=> Succinate semialdehyde + L-Glutamate (R01648, EC 2.6.1.19). Catalysed by 4-aminobutyrate aminotransferase / (S)-3-amino-2-methylpropionate transaminase / 5-aminovalerate transaminase: gabT.
  L-Glutamate <=> L-Glutamyl-tRNA(Glu). tRNA(Glu) + L-Glutamate + ATP <=> L-Glutamyl-tRNA(Glu) + Diphosphate + AMP (R05578, EC 6.1.1.17). Catalysed by glutamyl-tRNA synthetase: H9X71_05180.
  L-Glutamyl-tRNA(Glu) <=> (S)-4-Amino-5-oxopentanoate. L-Glutamyl-tRNA(Glu) + NADPH + H+ <=> (S)-4-Amino-5-oxopentanoate + tRNA(Glu) + NADP+ (R04109, EC 1.2.1.70). Catalysed by glutamyl-tRNA reductase: H9X71_02570.
  (S)-4-Amino-5-oxopentanoate <=> 5-Aminolevulinate. 5-Aminolevulinate <=> (S)-4-Amino-5-oxopentanoate (R02272, EC 5.4.3.8). Catalysed by glutamate-1-semialdehyde 2,1-aminomutase: H9X71_02635.
  5-Aminolevulinate <=> Porphobilinogen. 2 5-Aminolevulinate <=> Porphobilinogen + 2 H2O (R00036, EC 4.2.1.24). Catalysed by porphobilinogen synthase: hemB (H9X71_02630).
  Porphobilinogen <=> Hydroxymethylbilane. 4 Porphobilinogen + H2O <=> Hydroxymethylbilane + 4 Ammonia (R00084, EC 2.5.1.61). Catalysed by hydroxymethylbilane synthase: hemC (H9X71_02620).
  Hydroxymethylbilane <=> Uroporphyrinogen III. Hydroxymethylbilane <=> Uroporphyrinogen III + H2O (R03165, EC 4.2.1.75). Catalysed by uroporphyrinogen-III synthase: H9X71_02625.

The pathway described above: Microbial metabolism in diverse environments - Clavibacter zhangzhiyongii
KEGG pathway czh01120
Class: Pathway map
